One subsystem of Path2Models BMID000000141416, a genome-scale metabolic model of Enterococcus faecalis (strain ATCC 700802 / V583): 2 reactions and 4 genes.
The model assigns no subsystems; reactions are grouped by the KEGG pathway of their KEGG reaction, so a group may be only a fragment of its pathway. Arrows are two-way because the pipeline did not curate directions.

reaction | equation | compartment | EC | gene rule | PMID
pyruvate:pyruvate acetaldehydetransferase (decarboxylating) | H(+) + 2 pyruvate ⇌ CO(2) + 2-acetyllactate | intracellular | 2.2.1.6, 4.1.3.18 | EF1213 or MetaCyc_GHI1_1201_MONOMER | -
2-Acetolactate carboxy-lyase | H(+) + 2-acetyllactate ⇌ CO(2) + (R)-acetoin | intracellular | 4.1.1.5 | EF1214 or MetaCyc_GHI1_1202_MONOMER | -

Subsystem: C5-Branched dibasic acid metabolism